# De Novo Triacylglycerol Biosynthesis TG(24:1(15Z)/22:4(7Z,10Z,13Z,16Z)/18:3(6Z,9Z,12Z)) (SMP0024026, PW024901)

Organism: Homo sapiens
Category: Metabolic

## Steps
1. NADH + Dihydroxyacetone phosphate + Hydrogen Ion => NAD + Glycerol 3-phosphate; catalysed by Glycerol-3-phosphate dehydrogenase [NAD(+)], cytoplasmic (GPD1)
2. Nervonoyl-CoA + Glycerol 3-phosphate => Coenzyme A + LPA(24:1(15Z)/0:0); catalysed by Glycerol-3-phosphate acyltransferase 1, mitochondrial (GPAM)
3. LPA(24:1(15Z)/0:0) + Adrenoyl-CoA => Coenzyme A + PA(24:1(15Z)/22:4(7Z,10Z,13Z,16Z)); catalysed by 1-acyl-sn-glycerol-3-phosphate acyltransferase alpha (AGPAT1)
4. Water + PA(24:1(15Z)/22:4(7Z,10Z,13Z,16Z)) => DG(24:1(15Z)/22:4(7Z,10Z,13Z,16Z)/0:0) + Phosphate; catalysed by Phosphatidate phosphatase LPIN1 (LPIN1)
5. DG(24:1(15Z)/22:4(7Z,10Z,13Z,16Z)/0:0) + gamma-Linolenoyl-CoA => Coenzyme A + TG(24:1(15Z)/22:4(7Z,10Z,13Z,16Z)/18:3(6Z,9Z,12Z)); catalysed by Diacylglycerol O-acyltransferase 1 (DGAT1)

## Linked pathways
Glycolysis via Dihydroxyacetone phosphate

## Proteins
Glycerol-3-phosphate acyltransferase 1, mitochondrial (GPAM, Q9HCL2); Glycerol-3-phosphate dehydrogenase [NAD(+)], cytoplasmic (GPD1, P21695); 1-acyl-sn-glycerol-3-phosphate acyltransferase alpha (AGPAT1, Q99943); Diacylglycerol O-acyltransferase 1 (DGAT1, O75907); Phosphatidate phosphatase LPIN1 (LPIN1, Q14693)

## Metabolites
Adrenoyl-CoA; Coenzyme A; DG(24:1(15Z)/22:4(7Z,10Z,13Z,16Z)/0:0); Dihydroxyacetone phosphate; Glycerol 3-phosphate; Hydrogen Ion; LPA(24:1(15Z)/0:0); NAD; NADH; Nervonoyl-CoA; PA(24:1(15Z)/22:4(7Z,10Z,13Z,16Z)); Phosphate; TG(24:1(15Z)/22:4(7Z,10Z,13Z,16Z)/18:3(6Z,9Z,12Z)); Water; gamma-Linolenoyl-CoA

## Description
A triglyceride (TG, triacylglycerol, TAG, or triacylglyceride) is an ester derived from glycerol and three fatty acids. Triglycerides are the main constituents of body fat in humans and other animals, as well as vegetable fat. They are also present in the blood to enable the bidirectional transference of adipose fat and blood glucose from the liver, and are a major component of human skin oils. (Wikipedia) De novo biosynthesis of triglycerides is also known as the phosphatidic acid pathway, and it is mainly associated with the liver and adipose tissue. All membrane-localized enzymes are coloured dark green in the image. First, dihydroxyacetone phosphate (or glycerone phosphate) from glycolysis is used by the cytosolic enzyme glycerol-3-phosphate dehydrogenase [NAD(+)] to synthesize sn-glycerol 3-phosphate. Second, the mitochondrial outer membrane enzyme glycerol-3-phosphate acyltransferase esterifies an acyl-group to the sn-1 position of sn-glycerol 3-phosphate to form 1-acyl-sn-glycerol 3-phosphate (lysophosphatidic acid or LPA). The next three steps are localized to the endoplasmic reticulum membrane. The enzyme 1-acyl-sn-glycerol-3-phosphate acyltransferase converts LPA into phosphatidic acid (1,2-diacyl-sn-glycerol 3-phosphate) by esterifying an acyl-group to the sn-2 position of the glycerol backbone. Next, magnesium-dependent phosphatidate phosphatase catalyzes the conversion of phosphatidic acid into diacylglycerol. Last, the enzyme diacylglycerol O-acyltransferase synthesizes triacylglycerol from diacylglycerol and a fatty acyl-CoA.

## References
PMID 18238778, PMID 21873652, PMID 16214399, PMID 8944226, PMID 24549054, PMID 7772607, PMID 14702039, PMID 17974005